Path2Models BMID000000140404: Cysteine and methionine metabolism
Organism: Rattus norvegicus
30 reactions and 37 genes.
The model assigns no subsystems; reactions are grouped by the KEGG pathway of their KEGG reaction, so a group may be only a fragment of its pathway. Arrows are two-way because the pipeline did not curate directions.

1. L-serine hydro-lyase (adding homocysteine; L-cystathionine-forming), EC 4.2.1.22
   H2O + L-cystathionine dizwitterion <=> homocysteine zwitterion + L-serine  (intracellular)
   Genes: Cbs

2. Trimethylaminoacetate:L-homosysteine S-methyltransferase, EC 2.1.1.5
   homocysteine zwitterion + betaine <=> N,N-dimethylglycine zwitterion + L-methionine zwitterion  (intracellular)
   Genes: Bhmt or Mtr

3. R07396, EC 2.6.1.2, 2.6.1.42, 2.6.1.5, 2.6.1.57, 2.6.1.6, 2.6.1.73
   4-methylthio-2-oxobutanoate + L-glutamate <=> 2-oxoglutarate + L-methionine zwitterion  (intracellular)
   Genes: Tat or Il4i1 or 4930438A08Rikl or Lao1

4. L-cysteate:2-oxoglutarate aminotransferase, EC 2.6.1.1
   2-oxoglutarate + L-cysteate(1-) <=> 3-sulfonatopyruvate(2-) + L-glutamate  (intracellular)
   Genes: Got1 or Got2

5. 3-sulfino-L-alanine:2-oxoglutarate aminotransferase, EC 2.6.1.-, 2.6.1.1
   2-oxoglutarate + 3-sulfino-L-alanine <=> 3-sulfinyl-pyruvate + L-glutamate  (intracellular)
   Genes: Got1 or Got2

6. L-Cysteine:2-oxoglutarate aminotransferase, EC 2.6.1.1, 2.6.1.3
   2-oxoglutarate + L-cysteine zwitterion <=> 3-mercaptopyruvate + L-glutamate  (intracellular)
   Genes: Got1 or Got2

7. 3-Mercaptopyruvate:cyanide sulfurtransferase, EC 2.8.1.2
   pyruvate + trioxidosulfanidosulfate(1-) <=> 3-mercaptopyruvate + HSO(3)(-)  (intracellular)
   Genes: Mpst or Tst

8. L-cysteine:2-oxoglutarate aminotransferase, EC 2.6.1.1
   2-oxoglutarate + L-cysteine zwitterion <=> 3-mercaptopyruvate + glutamate(1-)  (intracellular)
   Genes: Got1 or Got2

9. 3-Mercaptolactate:NAD+ oxidoreductase, EC 1.1.1.27
   H(+) + NADH(2-) + 3-mercaptopyruvate <=> NAD(+) + 3-Mercaptolactate  (intracellular)
   Genes: Ldha or Ldhb or Ldhc or Ldhal6b or Ldhal1

10. 5-Methyltetrahydrofolate:L-homocysteine S-methyltransferase, EC 2.1.1.13, 2.1.1.14
   L-methionine zwitterion + (6S)-5,6,7,8-tetrahydrofolate <=> homocysteine zwitterion + 5-methyltetrahydrofolate(2-)  (intracellular)
   Genes: Mtr or Bhmt

11. S-Adenosyl-L-homocysteine hydrolase, EC 3.3.1.1
   S-adenosyl-L-homocysteine + H2O <=> homocysteine zwitterion + adenosine  (intracellular)
   Genes: Ahcy or Ahcyl2 or Ahcyl1

12. S-Adenosyl-L-methionine:L-homocysteine S-methyltransferase, EC 2.1.1.-, 2.1.1.10
   H(+) + S-adenosyl-L-homocysteine + L-methionine zwitterion <=> homocysteine zwitterion + S-adenosyl-L-methionine  (intracellular)
   Genes: Bhmt or Mtr

13. S-adenosyl-L-methionine carboxy-lyase [(5-deoxy-5-adenosyl)(3-aminopropyl)methylsulfonium-forming], EC 4.1.1.50
   H(+) + S-adenosyl-L-methionine <=> CO(2) + S-adenosylmethioninaminium  (intracellular)
   Genes: Amd1

14. S-adenosylmethioninamine:putrescine 3-aminopropyltransferase, EC 2.5.1.16
   H(+) + spermidine(3+) + 5'-S-methyl-5'-thioadenosine <=> putrescine + S-adenosylmethioninaminium  (intracellular)
   Genes: Srm or Srm

15. S-adenosylmethioninamine:spermidine 3-aminopropyltransferase, EC 2.5.1.16, 2.5.1.22
   H(+) + 5'-S-methyl-5'-thioadenosine + spermine(4+) <=> spermidine(3+) + S-adenosylmethioninaminium  (intracellular)
   Genes: Sms or Srm or Srm

16. ATP:L-methionine S-adenosyltransferase, EC 2.5.1.6
   H2O + ATP + L-methionine zwitterion <=> diphosphate(3-) + S-adenosyl-L-methionine + phosphate  (intracellular)
   Genes: Mat2a or Mat1a or Mat2b

17. S-Adenosyl-L-methionine:DNA (cytosine-5-)-methyltransferase, EC 2.1.1.37
   H(+) + a DNA 5-methylcytosine + S-adenosyl-L-homocysteine <=> DNA-Cytosines + S-adenosyl-L-methionine  (intracellular)
   Genes: Dnmt3l or Dnmt3a or Dnmt3b or Dnmt1

18. 5-Methyltetrahydropteroyltri-L-glutamate:L-homocysteine S-methyltransferase, EC 2.1.1.14
   homocysteine zwitterion + 5-methyltetrahydropteroyltri-L-glutamate(4-) <=> tetrahydropteroyltri-L-glutamate(4-) + L-methionine zwitterion  (intracellular)
   Genes: Bhmt or Mtr

19. L-Methionine:oxygen oxidoreductase (deaminating), EC 1.4.3.2
   H2O + dioxygen + L-methionine zwitterion <=> NH4(+) + hydrogen peroxide + 4-methylthio-2-oxobutanoate  (intracellular)
   Genes: Il4i1 or 4930438A08Rikl or Lao1 or Tat

20. 1,2-dihydroxy-5-(methylthio)pent-1-en-3-one:oxygen oxidoreductase (formate-forming), EC 1.13.11.54
   H(+) + 4-methylthio-2-oxobutanoate + formate <=> dioxygen + 1,2-dihydroxy-3-keto-5-methylthiopentene  (intracellular)
   Genes: Adi1

21. 1,2-dihydroxy-5-(methylthio)pent-1-en-3-one:oxygen oxidoreductase (formate- and CO-forming), EC 1.13.11.53
   H(+) + dioxygen + 1,2-dihydroxy-3-keto-5-methylthiopentene <=> H(+) + 3-(methylthio)propionate + carbon monoxide(1+) + formate  (intracellular)
   Genes: Adi1

22. 2-hydroxy-5-(methylthio)-3-oxopent-1-enyl phosphate phosphohydrolase, EC 3.1.3.77, 3.1.3.87
   H2O + 5-(methylsulfanyl)-2,3-dioxopentyl phosphate(2-) <=> H(+) + 1,2-dihydroxy-3-keto-5-methylthiopentene + phosphate  (intracellular)
   Genes: Enoph1

23. L-Cysteine:oxygen oxidoreductase, EC 1.13.11.20
   H(+) + 3-sulfino-L-alanine <=> dioxygen + L-cysteine zwitterion  (intracellular)
   Genes: Cdo1

24. L-cystathionine cysteine-lyase (deaminating; 2-oxobutanoate-forming), EC 4.4.1.1
   H2O + L-cystathionine dizwitterion <=> NH4(+) + 2-oxobutanoate + L-cysteine zwitterion  (intracellular)
   Genes: Cth

25. L-Cysteine hydrogen-sulfide-lyase (deaminating; pyruvate-forming), EC 4.1.99.1, 4.4.1.1, 4.4.1.8
   H2O + L-cysteine zwitterion <=> H(+) + NH4(+) + pyruvate + hydrogen sulfide  (intracellular)
   Genes: Cth

26. L-Cystine L-Cysteine-lyase (deaminating), EC 4.4.1.1, 4.4.1.8
   H2O + L-cystine zwitterion <=> NH4(+) + pyruvate + 3-disulfanyl-L-alanine zwitterion  (intracellular)
   Genes: Cth

27. L-Serine hydro-lyase, EC 4.3.1.17
   2-aminoacrylic acid + H2O <=> L-serine  (intracellular)
   Genes: Sds

28. S-methyl-5-thio-D-ribulose-1-phosphate hydro-lyase, EC 4.2.1.109
   H2O + 5-(methylsulfanyl)-2,3-dioxopentyl phosphate(2-) <=> S-methyl-5-thio-D-ribulose 1-phosphate(2-)  (intracellular)
   Genes: Apip

29. 5-Methylthio-5-deoxy-D-ribose-1-phosphate ketol-isomerase, EC 5.3.1.23
   S-methyl-5-thio-alpha-D-ribose 1-phosphate(2-) <=> S-methyl-5-thio-D-ribulose 1-phosphate(2-)  (intracellular)
   Genes: Mri1

30. S-methyl-5'-thioadenosine:phosphate S-methyl-5-thio-alpha-D-ribosyl-transferase, EC 2.4.2.28
   adenine + S-methyl-5-thio-alpha-D-ribose 1-phosphate(2-) <=> 5'-S-methyl-5'-thioadenosine + phosphate  (intracellular)
   Genes: Mtap